One subsystem of AGORA2 Escherichia coli MS 196 1, a genome-scale metabolic model of Escherichia coli MS 196 1, version 2.01: 204 reactions and 71 genes (part 1 of 2).

reaction | equation | compartment | EC | gene rule | PMID
2-Acyl-1-(1-alkenyl)-sn-glycero-3-phosphate hydrolase | 2-Acyl-1-(1-Alkenyl)-Sn-Glycero-3-Phosphate + Water <-> 1-Alkenyl-2-acylglycerol + 2 proton + hydrogenphosphate | cytosol | - | WP_001336489.1 | -
CDPcholine:1-alkenyl-2-acylglycerol cholinephosphotransferase | 1-Alkenyl-2-acylglycerol + CDPcholine <-> Choline plasmalogen + CMP + proton | cytosol | - | WP_001297350.1 | -
Acetyl-CoA:1-alkyl-sn-glycero-3-phosphate 2-O-acetyltransferase | 1-alkyl-sn-glycerol 3-phosphate(1-) + Acetyl-CoA + proton <-> 2-Acetyl-1-alkyl-sn-glycero-3-phosphate + Coenzyme A | cytosol | - | WP_000989419.1 or HMPREF9551_RS19445 | -
14-methyl-hexa-decanoyl-ACP[acyl-carrier-protein] transferase | 14-methyl-hexa-decanoyl-ACP + Coenzyme A <-> acyl carrier protein + fa12coa,Anteiso-C17:0 CoA Anteisoheptadecanoyl-CoA | cytosol | 2.3.1.180 | HMPREF9551_RS01110 | -
2-methylbutanoyl-CoA[acyl-carrier-protein] transferase | 2-methylbutanoyl-CoA(4-) + acyl carrier protein <-> 2-methylbutanoyl-ACP,2-methylbutyryl-ACP + Coenzyme A | cytosol | 2.3.1.180 | HMPREF9551_RS01110 | -
12-methyl-tetra-decanoyl-ACP[acyl-carrier-protein] transferase | 12-methyl-tetra-decanoyl-ACP + Coenzyme A <-> acyl carrier protein + fa4coa,Anteiso-C15:0 CoA Anteisopentadecanoyl-CoA | cytosol | 2.3.1.180 | HMPREF9551_RS01110 | -
2-methylpropionyl-CoA[acyl-carrier-protein] transferase | acyl carrier protein + isobutyryl-CoA(4-) <-> 2-methylpropionyl-ACP,isobutyryl-ACP + Coenzyme A | cytosol | 2.3.1.180 | HMPREF9551_RS01110 | -
14-methyl-pentadecanoyl-ACP[acyl-carrier-protein] transferase | 14-methyl-pentadecanoyl-ACP + Coenzyme A <-> acyl carrier protein + fa6coa,Iso-C16:0 CoA Isohexadecanoyl-CoA | cytosol | 2.3.1.180 | HMPREF9551_RS01110 | -
15-methyl-hexa-decanoyl-ACP[acyl-carrier-protein] transferase | 15-methyl-hexa-decanoyl-ACP + Coenzyme A <-> acyl carrier protein + fa11coa, Iso-C17:0 CoA Isoheptadecanoyl-CoA | cytosol | 2.3.1.180 | HMPREF9551_RS01110 | -
13-methyl-tetra-decanoyl-ACP[acyl-carrier-protein] transferase | 13-methyl-tetra-decanoyl-ACP + Coenzyme A <-> acyl carrier protein + fa3coa,Iso-C15:0 CoA Isopentadecanoyl-CoA | cytosol | 2.3.1.180 | HMPREF9551_RS01110 | -
12-methyl-tridecanoyl-ACP[acyl-carrier-protein] transferase | 12-methyl-tridecanoyl-ACP + Coenzyme A <-> acyl carrier protein + fa1coa,Iso-C14:0 CoA Isotetradecanoyl-CoA | cytosol | 2.3.1.180 | HMPREF9551_RS01110 | -
3-methylbutanoyl-CoA[acyl-carrier-protein] transferase | acyl carrier protein + Isovaleryl-CoA <-> 3-methylbutanoyl-ACP,isovaleryl-ACP + Coenzyme A | cytosol | 2.3.1.180 | HMPREF9551_RS01110 | -
hexadecanoyl-ACP[acyl-carrier-protein] transferase | Coenzyme A + Palmitoyl-ACP (n-C16:0ACP) <-> acyl carrier protein + Palmitoyl-CoA (n-C16:0CoA) | cytosol | 2.3.1.180 | HMPREF9551_RS01110 | -
stearyl-ACP[acyl-carrier-protein] transferase | Coenzyme A + Octadecanoyl-ACP (n-C18:0ACP) <-> acyl carrier protein + Stearoyl-CoA (n-C18:0CoA) | cytosol | 2.3.1.180 | HMPREF9551_RS01110 | -
tetradecanoyl-ACP[acyl-carrier-protein] transferase | Coenzyme A + Myristoyl-ACP (n-C14:0ACP) <-> acyl carrier protein + Tetradecanoyl-CoA (n-C14:0CoA) | cytosol | 2.3.1.180 | HMPREF9551_RS01110 | -
myristoyl-1-acylglycerol-3-phosphate O-acyltransferase | 1-tetradecanoyl-sn-glycerol 3-phosphate + Tetradecanoyl-CoA (n-C14:0CoA) -> Coenzyme A + 1,2-ditetradecanoyl-sn-glycerol 3-phosphate | cytosol | 2.3.1.51 | WP_000965712.1 or HMPREF9551_RS20600 | -
CDP-diacylglycerol synthetase (n-C14:0) | CTP + proton + 1,2-ditetradecanoyl-sn-glycerol 3-phosphate -> CDP-1,2-ditetradecanoylglycerol + Diphosphate | cytosol | 2.7.7.41 | HMPREF9551_RS23585 or HMPREF9551_RS04725 or WP_000922446.1 | -
CDP-Diacylglycerol pyrophostatase (n-C14:0) | CDP-1,2-ditetradecanoylglycerol + Water -> CMP + 2 proton + 1,2-ditetradecanoyl-sn-glycerol 3-phosphate | cytosol | 3.6.1.26 | HMPREF9551_RS14590 or WP_001326656.1 | -
Phosphatidylglycerol synthase (n-C14:0) | CDP-1,2-ditetradecanoylglycerol + Glycerol 3-phosphate -> CMP + proton + Phosphatidylglycerophosphate (ditetradecanoyl, n-C14:0) | cytosol | 2.7.8.5 | HMPREF9551_RS23590 or WP_001160187.1 or HMPREF9551_RS02275 | -
phosphatidylglycerol phosphate phosphatase (n-C14:0) | Water + Phosphatidylglycerophosphate (ditetradecanoyl, n-C14:0) -> Phosphatidylglycerol (ditetradecanoyl, n-C14:0) + hydrogenphosphate | cytosol | 3.1.3.27 | (WP_000154044.1 or HMPREF9551_RS12125) or (WP_001256538.1 or HMPREF9551_RS16805) | -
myristoyl-cardiolipin synthase | 2 Phosphatidylglycerol (ditetradecanoyl, n-C14:0) <-> cardiolipin (tetratetradecanoyl, n-C14:0) + Glycerol | cytosol | 2.7.8.- | HMPREF9551_RS13600 or HMPREF9551_RS06760 | -
palmitoyl-cardiolipin synthase | 2 Phosphatidylglycerol (dihexadecanoyl, n-C16:0) <-> cardiolipin (tetrahexadecanoyl, n-C16:0) + Glycerol | cytosol | 2.7.8.- | HMPREF9551_RS06760 or HMPREF9551_RS13600 | -
stearoyl-cardiolipin synthase | 2 Phosphatidylglycerol (dioctadecanoyl, n-C18:0) <-> cardiolipin (tetraoctadecanoyl, n-C18:0) + Glycerol | cytosol | 2.7.8.- | HMPREF9551_RS06760 or HMPREF9551_RS13600 | -
anteisopentadecanoyl-cardiolipin synthase | 2 Phosphatidylglycerol (12-methyl-tetradecanoyl, anteiso-C15) <-> cardiolipin (12-methyl-tetradecanoyl, anteiso-C15) + Glycerol | cytosol | 2.7.8.- | HMPREF9551_RS13600 or HMPREF9551_RS06760 | -
anteisoheptadecanoyl-cardiolipin synthase | 2 Phosphatidylglycerol (14-methyl-hexadecanoyl, anteiso-C17) <-> cardiolipin (14-methyl-hexadecanoyl, anteiso-C17) + Glycerol | cytosol | 2.7.8.- | HMPREF9551_RS13600 or HMPREF9551_RS06760 | -
isotetradecanoyl-cardiolipin synthase | 2 Phosphatidylglycerol (12-methyltridecanoyl, iso-C14) <-> cardiolipin (12-methyl-tridecanoyl, iso-C14) + Glycerol | cytosol | 2.7.8.- | HMPREF9551_RS06760 or HMPREF9551_RS13600 | -
isopentadecanoyl-cardiolipin synthase | 2 Phosphatidylglycerol (13-methyltetradecanoyl, iso-C15) <-> cardiolipin (13-methyl-tetradecanoyl, iso-C15) + Glycerol | cytosol | 2.7.8.- | HMPREF9551_RS13600 or HMPREF9551_RS06760 | -
isohexadecanoyl-cardiolipin synthase | 2 Phosphatidylglycerol (14-methylpentadecanoyl, iso-C16) <-> cardiolipin (14-methyl-pentadecanoyl, iso-C16) + Glycerol | cytosol | 2.7.8.- | HMPREF9551_RS13600 or HMPREF9551_RS06760 | -
isoheptadecanoyl-cardiolipin synthase | 2 Phosphatidylglycerol (15-methyl-hexadecanoyl, iso-C17) <-> cardiolipin (15-methyl-hexadecanoyl, iso-C17) + Glycerol | cytosol | 2.7.8.- | HMPREF9551_RS06760 or HMPREF9551_RS13600 | -
Glycerol dehydrogenase | Glycerol + Nicotinamide adenine dinucleotide -> glycerone + proton + Nicotinamide adenine dinucleotide - reduced | cytosol | 1.1.1.6 | (WP_000374004.1 or HMPREF9551_RS03845 or HMPREF9551_RS14450) or (HMPREF9551_RS03845 or WP_000374004.1 or HMPREF9551_RS14450) | -
Glycerol Kinase | ATP + Glycerol -> ADP + Glycerol 3-phosphate + proton | cytosol | 2.7.1.30 | WP_000136788.1 or HMPREF9551_RS14550 | -
glycerol-3-phosphate acyltransferase (C12:0) | Dodecanoyl-ACP (n-C12:0ACP) + Glycerol 3-phosphate -> 1-acyl-sn-glycerol 3-phosphate(2-) + acyl carrier protein | cytosol | 2.3.1.15 | (HMPREF9551_RS22265 or WP_001272796.1) or (HMPREF9551_RS01100 and HMPREF9551_RS19000) | -
1-tetradecanoyl-sn-glycerol 3-phosphate O-acyltransferase (n-C12:0) | 1-acyl-sn-glycerol 3-phosphate(2-) + Dodecanoyl-ACP (n-C12:0ACP) -> acyl carrier protein + 1,2-didodecanoyl-sn-glycerol 3-phosphate | cytosol | 2.3.1.51 | WP_000965712.1 or HMPREF9551_RS20600 | -
CDP-diacylglycerol synthetase (n-C12:0) | CTP + proton + 1,2-didodecanoyl-sn-glycerol 3-phosphate -> CDP-1,2-didodecanoylglycerol + Diphosphate | cytosol | 2.7.7.41 | HMPREF9551_RS04725 or WP_000922446.1 or HMPREF9551_RS23585 | -
CDP-Diacylglycerol pyrophostatase (n-C12:0) | CDP-1,2-didodecanoylglycerol + Water -> CMP + 2 proton + 1,2-didodecanoyl-sn-glycerol 3-phosphate | cytosol | 3.6.1.26 | HMPREF9551_RS14590 or WP_001326656.1 | -
Phosphatidylglycerol synthase (n-C12:0) | CDP-1,2-didodecanoylglycerol + Glycerol 3-phosphate -> CMP + proton + Phosphatidylglycerophosphate (didodecanoyl, n-C12:0) | cytosol | 2.7.8.5 | HMPREF9551_RS23590 or WP_001160187.1 or HMPREF9551_RS02275 | -
phosphatidylglycerol phosphate phosphatase (n-C14:0) | Water + Phosphatidylglycerophosphate (didodecanoyl, n-C12:0) -> Phosphatidylglycerol (didodecanoyl, n-C12:0) + hydrogenphosphate | cytosol | 3.1.3.27 | (HMPREF9551_RS12125 or WP_000154044.1) or (HMPREF9551_RS16805 or WP_001256538.1) | -
Phosphatidylserine syntase (n-C12:0) | CDP-1,2-didodecanoylglycerol + L-serine -> CMP + proton + phosphatidylserine (didodecanoyl, n-C12:0) | cytosol | 2.7.8.8 | HMPREF9551_RS18230 | -
Phosphatidylserine decarboxylase (n-C12:0) | proton + phosphatidylserine (didodecanoyl, n-C12:0) -> Carbon dioxide + phosphatidylethanolamine (didodecanoyl, n-C12:0) | cytosol | 4.1.1.65 | HMPREF9551_RS07370 | -
Lysophospholipase L1 (2-acylglycerophosphotidate, n-C12:0) | 1-acyl-sn-glycerol 3-phosphate(2-) + Water -> laurate + Glycerol 3-phosphate + proton | cytosol | 3.1.1.5 | HMPREF9551_RS03405 or WP_000487654.1 | -
glycerol-3-phosphate acyltransferase (C14:0) | Glycerol 3-phosphate + Myristoyl-ACP (n-C14:0ACP) -> 1-tetradecanoyl-sn-glycerol 3-phosphate + acyl carrier protein | cytosol | 2.3.1.15 | (WP_001272796.1 or HMPREF9551_RS22265) or (HMPREF9551_RS01100 and HMPREF9551_RS19000) | -
1-tetradecanoyl-sn-glycerol 3-phosphate O-acyltransferase (n-C14:0) | 1-tetradecanoyl-sn-glycerol 3-phosphate + Myristoyl-ACP (n-C14:0ACP) -> acyl carrier protein + 1,2-ditetradecanoyl-sn-glycerol 3-phosphate | cytosol | 2.3.1.51 | WP_000965712.1 or HMPREF9551_RS20600 | -
Lysophospholipase L1 (2-acylglycerophosphotidate, n-C14:0) | 1-tetradecanoyl-sn-glycerol 3-phosphate + Water -> Glycerol 3-phosphate + proton + tetradecanoate (n-C14:0) | cytosol | 3.1.1.5 | HMPREF9551_RS03405 or WP_000487654.1 | -
glycerol-3-phosphate acyltransferase (C14:1) | Glycerol 3-phosphate + cis-tetradec-7-enoyl-[acyl-carrier protein] (n-C14:1) -> 1-tetradec-7-enoyl-sn-glycerol 3-phosphate + acyl carrier protein | cytosol | 2.3.1.15 | (WP_001272796.1 or HMPREF9551_RS22265) or (HMPREF9551_RS19000 and HMPREF9551_RS01100) | -
1-tetradec-7-enoyl-sn-glycerol 3-phosphate O-acyltransferase (n-C14:1) | 1-tetradec-7-enoyl-sn-glycerol 3-phosphate + cis-tetradec-7-enoyl-[acyl-carrier protein] (n-C14:1) -> acyl carrier protein + 1,2-ditetradec-7-enoyl-sn-glycerol 3-phosphate | cytosol | 2.3.1.51 | WP_000965712.1 or HMPREF9551_RS20600 | -
CDP-diacylglycerol synthetase (n-C14:1) | CTP + proton + 1,2-ditetradec-7-enoyl-sn-glycerol 3-phosphate -> CDP-1,2-ditetradec-7-enoylglycerol + Diphosphate | cytosol | 2.7.7.41 | WP_000922446.1 or HMPREF9551_RS04725 or HMPREF9551_RS23585 | -
CDP-Diacylglycerol pyrophostatase (n-C14:1) | CDP-1,2-ditetradec-7-enoylglycerol + Water -> CMP + 2 proton + 1,2-ditetradec-7-enoyl-sn-glycerol 3-phosphate | cytosol | 3.6.1.26 | WP_001326656.1 or HMPREF9551_RS14590 | -
Phosphatidylglycerol synthase (n-C14:1) | CDP-1,2-ditetradec-7-enoylglycerol + Glycerol 3-phosphate -> CMP + proton + Phosphatidylglycerophosphate (ditetradec-7-enoyl, n-C14:1) | cytosol | 2.7.8.5 | WP_001160187.1 or HMPREF9551_RS23590 or HMPREF9551_RS02275 | -
phosphatidylglycerol phosphate phosphatase (n-C14:1) | Water + Phosphatidylglycerophosphate (ditetradec-7-enoyl, n-C14:1) -> Phosphatidylglycerol (ditetradec-7-enoyl, n-C14:1) + hydrogenphosphate | cytosol | 3.1.3.27 | (WP_000154044.1 or HMPREF9551_RS12125) or (WP_001256538.1 or HMPREF9551_RS16805) | -
Phosphatidylserine syntase (n-C14:1) | CDP-1,2-ditetradec-7-enoylglycerol + L-serine -> CMP + proton + phosphatidylserine (ditetradec-7-enoyl, n-C14:1) | cytosol | 2.7.8.8 | HMPREF9551_RS18230 | -
Phosphatidylserine decarboxylase (n-C14:1) | proton + phosphatidylserine (ditetradec-7-enoyl, n-C14:1) -> Carbon dioxide + phosphatidylethanolamine (ditetradec-7-enoyl, n-C14:1) | cytosol | 4.1.1.65 | HMPREF9551_RS07370 | -
Lysophospholipase L1 (2-acylglycerophosphotidate, n-C14:1) | 1-tetradec-7-enoyl-sn-glycerol 3-phosphate + Water -> Glycerol 3-phosphate + proton + tetradecenoate (n-C14:1) | cytosol | 3.1.1.5 | HMPREF9551_RS03405 or WP_000487654.1 | -
glycerol-3-phosphate acyltransferase (C16:0) | Glycerol 3-phosphate + Palmitoyl-ACP (n-C16:0ACP) -> 1-hexadecanoyl-sn-glycerol 3-phosphate + acyl carrier protein | cytosol | 2.3.1.15 | (WP_001272796.1 or HMPREF9551_RS22265) or (HMPREF9551_RS01100 and HMPREF9551_RS19000) | -
palmitoyl-1-acylglycerol-3-phosphate O-acyltransferase | 1-hexadecanoyl-sn-glycerol 3-phosphate + Palmitoyl-CoA (n-C16:0CoA) -> Coenzyme A + 1,2-dihexadecanoyl-sn-glycerol 3-phosphate | cytosol | 2.3.1.51 | WP_000965712.1 or HMPREF9551_RS20600 | -
CDP-diacylglycerol synthetase (n-C16:0) | CTP + proton + 1,2-dihexadecanoyl-sn-glycerol 3-phosphate -> CDP-1,2-dihexadecanoylglycerol + Diphosphate | cytosol | 2.7.7.41 | HMPREF9551_RS23585 or HMPREF9551_RS04725 or WP_000922446.1 | -
CDP-Diacylglycerol pyrophostatase (n-C16:0) | CDP-1,2-dihexadecanoylglycerol + Water -> CMP + 2 proton + 1,2-dihexadecanoyl-sn-glycerol 3-phosphate | cytosol | 3.6.1.26 | WP_001326656.1 or HMPREF9551_RS14590 | -
Phosphatidylglycerol synthase (n-C16:0) | CDP-1,2-dihexadecanoylglycerol + Glycerol 3-phosphate -> CMP + proton + Phosphatidylglycerophosphate (dihexadecanoyl, n-C16:0) | cytosol | 2.7.8.5 | WP_001160187.1 or HMPREF9551_RS23590 or HMPREF9551_RS02275 | -
phosphatidylglycerol phosphate phosphatase (n-C16:0) | Water + Phosphatidylglycerophosphate (dihexadecanoyl, n-C16:0) -> Phosphatidylglycerol (dihexadecanoyl, n-C16:0) + hydrogenphosphate | cytosol | 3.1.3.27 | (HMPREF9551_RS12125 or WP_000154044.1) or (WP_001256538.1 or HMPREF9551_RS16805) | -
Phosphatidylserine syntase (n-C16:0) | CDP-1,2-dihexadecanoylglycerol + L-serine -> CMP + proton + phosphatidylserine (dihexadecanoyl, n-C16:0) | cytosol | 2.7.8.8 | HMPREF9551_RS18230 | -
Phosphatidylserine decarboxylase (n-C16:0) | proton + phosphatidylserine (dihexadecanoyl, n-C16:0) -> Carbon dioxide + phosphatidylethanolamine (dihexadecanoyl, n-C16:0) | cytosol | 4.1.1.65 | HMPREF9551_RS07370 | -
1-hexadecanoyl-sn-glycerol 3-phosphate O-acyltransferase (n-C16:0) | 1-hexadecanoyl-sn-glycerol 3-phosphate + Palmitoyl-ACP (n-C16:0ACP) -> acyl carrier protein + 1,2-dihexadecanoyl-sn-glycerol 3-phosphate | cytosol | 2.3.1.51 | WP_000965712.1 or HMPREF9551_RS20600 | -
Lysophospholipase L1 (2-acylglycerophosphotidate, n-C16:0) | 1-hexadecanoyl-sn-glycerol 3-phosphate + Water -> Glycerol 3-phosphate + proton + Hexadecanoate (n-C16:0) | cytosol | 3.1.1.5 | HMPREF9551_RS03405 or WP_000487654.1 | -
glycerol-3-phosphate acyltransferase (C16:1) | Glycerol 3-phosphate + cis-hexadec-9-enoyl-[acyl-carrier protein] (n-C16:1) -> 1-hexadec-9-enoyl-sn-glycerol 3-phosphate + acyl carrier protein | cytosol | 2.3.1.15 | (HMPREF9551_RS22265 or WP_001272796.1) or (HMPREF9551_RS19000 and HMPREF9551_RS01100) | -
1-hexadec-7-enoyl-sn-glycerol 3-phosphate O-acyltransferase (n-C16:1) | 1-hexadec-9-enoyl-sn-glycerol 3-phosphate + cis-hexadec-9-enoyl-[acyl-carrier protein] (n-C16:1) -> acyl carrier protein + 1,2-dihexadec-9-enoyl-sn-glycerol 3-phosphate | cytosol | 2.3.1.51 | WP_000965712.1 or HMPREF9551_RS20600 | -
CDP-diacylglycerol synthetase (n-C16:1) | CTP + proton + 1,2-dihexadec-9-enoyl-sn-glycerol 3-phosphate -> CDP-1,2-dihexadec-9-enoylglycerol + Diphosphate | cytosol | 2.7.7.41 | WP_000922446.1 or HMPREF9551_RS04725 or HMPREF9551_RS23585 | -
CDP-Diacylglycerol pyrophostatase (n-C16:1) | CDP-1,2-dihexadec-9-enoylglycerol + Water -> CMP + 2 proton + 1,2-dihexadec-9-enoyl-sn-glycerol 3-phosphate | cytosol | 3.6.1.26 | HMPREF9551_RS14590 or WP_001326656.1 | -
Phosphatidylglycerol synthase (n-C16:1) | CDP-1,2-dihexadec-9-enoylglycerol + Glycerol 3-phosphate -> CMP + proton + Phosphatidylglycerophosphate (dihexadec-9-enoyl, n-C16:1) | cytosol | 2.7.8.5 | HMPREF9551_RS02275 or HMPREF9551_RS23590 or WP_001160187.1 | -
phosphatidylglycerol phosphate phosphatase (n-C16:1) | Water + Phosphatidylglycerophosphate (dihexadec-9-enoyl, n-C16:1) -> Phosphatidylglycerol (dihexadec-9-enoyl, n-C16:1) + hydrogenphosphate | cytosol | 3.1.3.27 | (HMPREF9551_RS12125 or WP_000154044.1) or (HMPREF9551_RS16805 or WP_001256538.1) | -
Phosphatidylserine syntase (n-C16:1) | CDP-1,2-dihexadec-9-enoylglycerol + L-serine -> CMP + proton + phosphatidylserine (dihexadec-9-enoyl, n-C16:1) | cytosol | 2.7.8.8 | HMPREF9551_RS18230 | -
Phosphatidylserine decarboxylase (n-C16:1) | proton + phosphatidylserine (dihexadec-9-enoyl, n-C16:1) -> Carbon dioxide + phosphatidylethanolamine (dihexadec-9enoyl, n-C16:1) | cytosol | 4.1.1.65 | HMPREF9551_RS07370 | -
Lysophospholipase L1 (2-acylglycerophosphotidate, n-C16:1) | 1-hexadec-9-enoyl-sn-glycerol 3-phosphate + Water -> Glycerol 3-phosphate + proton + Hexadecenoate (n-C16:1) | cytosol | 3.1.1.5 | HMPREF9551_RS03405 or WP_000487654.1 | -
glycerol-3-phosphate acyltransferase (C18:0) | Glycerol 3-phosphate + Octadecanoyl-ACP (n-C18:0ACP) -> 1-octadecanoyl-sn-glycerol 3-phosphate + acyl carrier protein | cytosol | 2.3.1.15 | (WP_001272796.1 or HMPREF9551_RS22265) or (HMPREF9551_RS19000 and HMPREF9551_RS01100) | -
stearoyl-1-acylglycerol-3-phosphate O-acyltransferase | 1-octadecanoyl-sn-glycerol 3-phosphate + Stearoyl-CoA (n-C18:0CoA) -> Coenzyme A + 1,2-dioctadecanoyl-sn-glycerol 3-phosphate | cytosol | 2.3.1.51 | WP_000965712.1 or HMPREF9551_RS20600 | -
CDP-diacylglycerol synthetase (n-C18:0) | CTP + proton + 1,2-dioctadecanoyl-sn-glycerol 3-phosphate -> CDP-1,2-dioctadecanoylglycerol + Diphosphate | cytosol | 2.7.7.41 | HMPREF9551_RS23585 or WP_000922446.1 or HMPREF9551_RS04725 | -
CDP-Diacylglycerol pyrophostatase (n-C18:0) | CDP-1,2-dioctadecanoylglycerol + Water -> CMP + 2 proton + 1,2-dioctadecanoyl-sn-glycerol 3-phosphate | cytosol | 3.6.1.26 | WP_001326656.1 or HMPREF9551_RS14590 | -
Phosphatidylglycerol synthase (n-C18:0) | CDP-1,2-dioctadecanoylglycerol + Glycerol 3-phosphate -> CMP + proton + Phosphatidylglycerophosphate (dioctadecanoyl, n-C18:0) | cytosol | 2.7.8.5 | HMPREF9551_RS02275 or HMPREF9551_RS23590 or WP_001160187.1 | -
phosphatidylglycerol phosphate phosphatase (n-C18:0) | Water + Phosphatidylglycerophosphate (dioctadecanoyl, n-C18:0) -> Phosphatidylglycerol (dioctadecanoyl, n-C18:0) + hydrogenphosphate | cytosol | 3.1.3.27 | (WP_000154044.1 or HMPREF9551_RS12125) or (HMPREF9551_RS16805 or WP_001256538.1) | -
Phosphatidylserine syntase (n-C18:0) | CDP-1,2-dioctadecanoylglycerol + L-serine -> CMP + proton + phosphatidylserine (dioctadecanoyl, n-C18:0) | cytosol | 2.7.8.8 | HMPREF9551_RS18230 | -
Phosphatidylserine decarboxylase (n-C18:0) | proton + phosphatidylserine (dioctadecanoyl, n-C18:0) -> Carbon dioxide + phosphatidylethanolamine (dioctadecanoyl, n-C18:0) | cytosol | 4.1.1.65 | HMPREF9551_RS07370 | -
1-octadecanoyl-sn-glycerol 3-phosphate O-acyltransferase (n-C18:0) | 1-octadecanoyl-sn-glycerol 3-phosphate + Octadecanoyl-ACP (n-C18:0ACP) -> acyl carrier protein + 1,2-dioctadecanoyl-sn-glycerol 3-phosphate | cytosol | 2.3.1.51 | HMPREF9551_RS20600 or WP_000965712.1 | -
Lysophospholipase L1 (2-acylglycerophosphotidate, n-C18:0) | 1-octadecanoyl-sn-glycerol 3-phosphate + Water -> Glycerol 3-phosphate + proton + octadecanoate (n-C18:0) | cytosol | 3.1.1.5 | HMPREF9551_RS03405 or WP_000487654.1 | -
glycerol-3-phosphate acyltransferase (C18:1) | Glycerol 3-phosphate + cis-octadec-11-enoyl-[acyl-carrier protein] (n-C18:1) -> 1-octadec-11-enoyl-sn-glycerol 3-phosphate + acyl carrier protein | cytosol | 2.3.1.15 | (WP_001272796.1 or HMPREF9551_RS22265) or (HMPREF9551_RS01100 and HMPREF9551_RS19000) | -
1-octadec-7-enoyl-sn-glycerol 3-phosphate O-acyltransferase (n-C18:1) | 1-octadec-11-enoyl-sn-glycerol 3-phosphate + cis-octadec-11-enoyl-[acyl-carrier protein] (n-C18:1) -> acyl carrier protein + 1,2-dioctadec-11-enoyl-sn-glycerol 3-phosphate | cytosol | 2.3.1.51 | HMPREF9551_RS20600 or WP_000965712.1 | -
CDP-diacylglycerol synthetase (n-C18:1) | CTP + proton + 1,2-dioctadec-11-enoyl-sn-glycerol 3-phosphate -> CDP-1,2-dioctadec-11-enoylglycerol + Diphosphate | cytosol | 2.7.7.41 | HMPREF9551_RS23585 or WP_000922446.1 or HMPREF9551_RS04725 | -
CDP-Diacylglycerol pyrophostatase (n-C18:1) | CDP-1,2-dioctadec-11-enoylglycerol + Water -> CMP + 2 proton + 1,2-dioctadec-11-enoyl-sn-glycerol 3-phosphate | cytosol | 3.6.1.26 | HMPREF9551_RS14590 or WP_001326656.1 | -
Phosphatidylglycerol synthase (n-C18:1) | CDP-1,2-dioctadec-11-enoylglycerol + Glycerol 3-phosphate -> CMP + proton + Phosphatidylglycerophosphate (dioctadec-11-enoyl, n-C18:1) | cytosol | 2.7.8.5 | HMPREF9551_RS02275 or HMPREF9551_RS23590 or WP_001160187.1 | -
phosphatidylglycerol phosphate phosphatase (n-C18:1) | Water + Phosphatidylglycerophosphate (dioctadec-11-enoyl, n-C18:1) -> Phosphatidylglycerol (dioctadec-11-enoyl, n-C18:1) + hydrogenphosphate | cytosol | 3.1.3.27 | (WP_000154044.1 or HMPREF9551_RS12125) or (HMPREF9551_RS16805 or WP_001256538.1) | -
Phosphatidylserine syntase (n-C18:1) | CDP-1,2-dioctadec-11-enoylglycerol + L-serine -> CMP + proton + phosphatidylserine (dioctadec-11-enoyl, n-C18:1) | cytosol | 2.7.8.8 | HMPREF9551_RS18230 | -
Phosphatidylserine decarboxylase (n-C18:1) | proton + phosphatidylserine (dioctadec-11-enoyl, n-C18:1) -> Carbon dioxide + phosphatidylethanolamine (dioctadec-11-enoyl, n-C18:1) | cytosol | 4.1.1.65 | HMPREF9551_RS07370 | -
Lysophospholipase L1 (2-acylglycerophosphotidate, n-C18:1) | 1-octadec-11-enoyl-sn-glycerol 3-phosphate + Water -> Glycerol 3-phosphate + proton + octadecenoate (n-C18:1) | cytosol | 3.1.1.5 | HMPREF9551_RS03405 or WP_000487654.1 | -
anteisopentadecanoyl-glycerol-3-phosphate O-acyltransferase | fa4coa,Anteiso-C15:0 CoA Anteisopentadecanoyl-CoA + Glycerol 3-phosphate + proton -> 1-anteisopentadecanoyl-sn-glycerol 3-phosphate (12-methyl-tetradecanoyl, anteiso-C15) + Coenzyme A | cytosol | 2.3.1.15 | (WP_001272796.1 or HMPREF9551_RS22265) or (HMPREF9551_RS19000 and HMPREF9551_RS01100) | -
anteisopentadecanoyl-1-acylglycerol-3-phosphate O-acyltransferase | 1-anteisopentadecanoyl-sn-glycerol 3-phosphate (12-methyl-tetradecanoyl, anteiso-C15) + fa4coa,Anteiso-C15:0 CoA Anteisopentadecanoyl-CoA -> Coenzyme A + proton + 1,2-dianteisopentadecanoyl-sn-glycerol 3-phosphate (12-methyl-tetradecanoyl, anteiso-C15) | cytosol | 2.3.1.51 | WP_000965712.1 or HMPREF9551_RS20600 | -
anteisopentadecanoyl-phosphatidate cytidylyltransferase | CTP + proton + 1,2-dianteisopentadecanoyl-sn-glycerol 3-phosphate (12-methyl-tetradecanoyl, anteiso-C15) -> CDP-1,2-dianteisopentadecanoylglycerol (12-methyl-tetradecanoyl, anteiso-C15) + Diphosphate | cytosol | 2.7.7.41 | WP_000922446.1 or HMPREF9551_RS04725 or HMPREF9551_RS23585 | -
anteisopentadecanoyl-CDPdiacylglycerolsn-glycerol-3-phosphate 3-phosphatidyltransferase | CDP-1,2-dianteisopentadecanoylglycerol (12-methyl-tetradecanoyl, anteiso-C15) + Glycerol 3-phosphate -> CMP + proton + Phosphatidylglycerophosphate (12-methyl-tetradecanoyl, anteiso-C15) | cytosol | 2.7.8.5 | HMPREF9551_RS02275 or WP_001160187.1 or HMPREF9551_RS23590 | -
anteisopentadecanoyl-Phosphatidylglycerophosphate phosphohydrolase | Water + Phosphatidylglycerophosphate (12-methyl-tetradecanoyl, anteiso-C15) -> Phosphatidylglycerol (12-methyl-tetradecanoyl, anteiso-C15) + hydrogenphosphate | cytosol | 3.1.3.27 | (WP_000154044.1 or HMPREF9551_RS12125) or (WP_001256538.1 or HMPREF9551_RS16805) | -
anteisopentadecanoyl-CDPdiacylglycerol-serine O-phosphatidyltransferase | CDP-1,2-dianteisopentadecanoylglycerol (12-methyl-tetradecanoyl, anteiso-C15) + L-serine -> CMP + proton + Phosphatidylserine (12-methyl-tetradecanoyl, anteiso-C15) | cytosol | 2.7.8.8 | HMPREF9551_RS18230 | -
anteisopentadecanoyl-phosphatidylserine decarboxylase | proton + Phosphatidylserine (12-methyl-tetradecanoyl, anteiso-C15) -> Carbon dioxide + Phosphatidylethanolamine (12-methyl-tetradecanoyl, anteiso-C15) | cytosol | 4.1.1.65 | HMPREF9551_RS07370 | -
anteisoheptadecanoyl-glycerol-3-phosphate O-acyltransferase | fa12coa,Anteiso-C17:0 CoA Anteisoheptadecanoyl-CoA + Glycerol 3-phosphate -> 1-anteisoheptadecanoyl-sn-glycerol 3-phosphate (14-methyl-hexadecanoyl, anteiso-C17) + Coenzyme A | cytosol | 2.3.1.15 | (HMPREF9551_RS22265 or WP_001272796.1) or (HMPREF9551_RS01100 and HMPREF9551_RS19000) | -
anteisoheptadecanoyl-1-acylglycerol-3-phosphate O-acyltransferase | 1-anteisoheptadecanoyl-sn-glycerol 3-phosphate (14-methyl-hexadecanoyl, anteiso-C17) + fa12coa,Anteiso-C17:0 CoA Anteisoheptadecanoyl-CoA -> Coenzyme A + 1,2-dianteisoheptadecanoyl-sn-glycerol 3-phosphate (14-methyl-hexadecanoyl, anteiso-C17) | cytosol | 2.3.1.51 | WP_000965712.1 or HMPREF9551_RS20600 | -
anteisoheptadecanoyl-phosphatidate cytidylyltransferase | CTP + proton + 1,2-dianteisoheptadecanoyl-sn-glycerol 3-phosphate (14-methyl-hexadecanoyl, anteiso-C17) -> CDP-1,2-dianteisoheptadecanoylglycerol (14-methyl-hexadecanoyl, anteiso-C17) + Diphosphate | cytosol | 2.7.7.41 | WP_000922446.1 or HMPREF9551_RS04725 or HMPREF9551_RS23585 | -
anteisoheptadecanoyl-CDPdiacylglycerolsn-glycerol-3-phosphate 3-phosphatidyltransferase | CDP-1,2-dianteisoheptadecanoylglycerol (14-methyl-hexadecanoyl, anteiso-C17) + Glycerol 3-phosphate -> CMP + proton + Phosphatidylglycerophosphate (14-methyl-hexadecanoyl, anteiso-C17) | cytosol | 2.7.8.5 | HMPREF9551_RS23590 or WP_001160187.1 or HMPREF9551_RS02275 | -
anteisoheptadecanoyl-Phosphatidylglycerophosphate phosphohydrolase | Water + Phosphatidylglycerophosphate (14-methyl-hexadecanoyl, anteiso-C17) -> Phosphatidylglycerol (14-methyl-hexadecanoyl, anteiso-C17) + hydrogenphosphate | cytosol | 3.1.3.27 | (HMPREF9551_RS12125 or WP_000154044.1) or (WP_001256538.1 or HMPREF9551_RS16805) | -
anteisoheptadecanoyl-CDPdiacylglycerol-serine O-phosphatidyltransferase | CDP-1,2-dianteisoheptadecanoylglycerol (14-methyl-hexadecanoyl, anteiso-C17) + L-serine -> CMP + proton + Phosphatidylserine (14-methyl-hexadecanoyl, anteiso-C17) | cytosol | 2.7.8.8 | HMPREF9551_RS18230 | -
anteisoheptadecanoyl-phosphatidylserine decarboxylase | proton + Phosphatidylserine (14-methyl-hexadecanoyl, anteiso-C17) -> Carbon dioxide + Phosphatidylethanolamine (14-methyl-hexadecanoyl, anteiso-C17) | cytosol | 4.1.1.65 | HMPREF9551_RS07370 | -

Subsystem: Glycerophospholipid metabolism